Glycolysis / Gluconeogenesis in Salmonella enterica subsp. enterica serovar Typhi str. Ty2
Subsystem of Path2Models BMID000000140268, a genome-scale metabolic model of Salmonella enterica subsp. enterica serovar Typhi str. Ty2. It holds 47 reactions and 84 genes.
The model assigns no subsystems; reactions are grouped by the KEGG pathway of their KEGG reaction, so a group may be only a fragment of its pathway. Arrows are two-way because the pipeline did not curate directions.

reaction | equation | compartment | EC | gene rule | PMID
MNXR2184_i: D-fructose-1,6-bisphosphate D-glyceraldehyde-3-phosphate-lyase (glycerone-phosphate-forming) | D-fructofuranose 1,6-bisphosphate(4-) ⇌ D-glyceraldehyde 3-phosphate + glycerone phosphate | intracellular | 4.1.2.13 | t0715 or t2987 or MetaCyc_GH9O_692_MONOMER or MetaCyc_GH9O_880_MONOMER or MetaCyc_GH9O_3619_MONOMER or MetaCyc_GH9O_3816_MONOMER or MetaCyc_GH9O_4688_MONOMER or MetaCyc_GH9O_4971_MONOMER or MetaCyc_GH9O_5042_MONOMER | -
MNXR2549_i: D-glyceraldehyde-3-phosphate:NAD+ oxidoreductase (phosphorylating) | H(+) + NADH(2-) + 3-phosphonato-D-glyceroyl phosphate(4-) ⇌ D-glyceraldehyde 3-phosphate + NAD(+) + phosphate | intracellular | 1.2.1.12, 1.2.1.13, 1.2.1.59 | t1169 or MetaCyc_GH9O_3818_MONOMER | -
MNXR5115_i: D-glyceraldehyde-3-phosphate aldose-ketose-isomerase | glycerone phosphate ⇌ D-glyceraldehyde 3-phosphate | intracellular | 5.3.1.1 | t3537 or MetaCyc_GH9O_5045_MONOMER | -
MNXR2550_i: D-glyceraldehyde-3-phosphate:NADP+ oxidoreductase (phosphorylating) | H(+) + 3-phosphonato-D-glyceroyl phosphate(4-) + NADPH ⇌ NADP(+) + D-glyceraldehyde 3-phosphate + phosphate | intracellular | 1.2.1.13, 1.2.1.59 | t1169 | -
MNXR649_i: Ethanol:NADP+ oxidoreductase | H(+) + NADPH + acetaldehyde ⇌ ethanol + NADP(+) | intracellular | 1.1.1.1, 1.1.1.184, 1.1.1.191, 1.1.1.2, 1.1.1.21, 1.1.1.215, 1.1.1.263, 1.1.1.265, 1.1.1.283, 1.1.1.71, 1.1.1.72, 1.1.1.79, 1.1.1.91 | t0397 or t1482 or t1660 or t3575 | -
MNXR648_i: ethanol:NAD+ oxidoreductase | H(+) + NADH(2-) + acetaldehyde ⇌ ethanol + NAD(+) | intracellular | 1.1.1.1, 1.1.1.6, 1.1.1.71, 1.1.1.78 | t1482 or t1660 or t3575 or t0397 or MetaCyc_GH9O_1491_MONOMER or MetaCyc_GH9O_1728_MONOMER or MetaCyc_GH9O_2684_MONOMER | -
MNXR59803_i: ethanol:cytochrome c oxidoreductase | 2 H(+) + 2 ferrocytochrome c + acetaldehyde ⇌ 2 ferricytochrome c + ethanol | intracellular | 1.1.2.8 | t0397 or t1482 or t1660 or t3575 | -
MNXR61040_i: ethanol:cytochrome c oxidoreductase | 2 H(+) + 2 a reduced cytochrome cL + acetaldehyde ⇌ ethanol + 2 Cytochrome cL | intracellular | 1.1.2.7 | t0397 or t1482 or t1660 or t3575 | -
MNXR60456_i: enzyme N6-(dihydrolipoyl)lysine:NAD+ oxidoreductase | H(+) + NADH(2-) + Enzyme N6-(lipoyl)lysine ⇌ dihydrolipoylprotein + NAD(+) | intracellular | 1.8.1.4 | t0160 or t2139 or t2140 or t0158 or t0159 | -
MNXR15075_i: acetyl-CoA:enzyme N6-(dihydrolipoyl)lysine S-acetyltransferase | dihydrolipoylprotein + acetyl-CoA(4-) ⇌ CoA + [Dihydrolipoyllysine-residue acetyltransferase] S-acetyldihydrolipoyllysine | intracellular | 2.3.1.12 | t0159 or t0158 or t0160 | -
MNXR59470_i: R03270 | H(+) + [Dihydrolipoyllysine-residue acetyltransferase] S-acetyldihydrolipoyllysine + Thiamine diphosphate ⇌ 2-Hydroxyethyl-ThPP + Enzyme N6-(lipoyl)lysine | intracellular | 1.2.4.1 | t0158 or t0159 or t0160 | -
MNXR59103_i: pyruvate:thiamin diphosphate acetaldehydetransferase (decarboxylating) | H(+) + H(+) + pyruvate + Thiamine diphosphate ⇌ CO(2) + 2-Hydroxyethyl-ThPP | intracellular | 1.2.4.1, 2.2.1.6, 4.1.1.1 | t0158 or t0120 or t0121 or t3396 or t3397 or t3722 or t3723 or t0159 or t0160 or MetaCyc_GH9O_188_MONOMER or MetaCyc_GH9O_2586_MONOMER | -
MNXR4383_i: ATP:oxaloacetate carboxy-lyase (transphosphorylating;phosphoenolpyruvate-forming) | CO(2) + ADP + phosphoenolpyruvate ⇌ ATP + oxaloacetate | intracellular | 4.1.1.49 | t4006 or t3505 or MetaCyc_GH9O_4345_MONOMER or MetaCyc_GH9O_5094_MONOMER | -
MNXR55831_i: GTP:oxaloacetate carboxy-lyase (adding GTP;phosphoenolpyruvate-forming) | H(+) + oxaloacetate + GTP ⇌ CO(2) + GDP(2-) + phosphoenolpyruvate | intracellular | 4.1.1.32 | t3505 or t4006 or MetaCyc_GH9O_4345_MONOMER or MetaCyc_GH9O_5094_MONOMER | -
MNXR56605_i: pyruvate:ferredoxin 2-oxidoreductase (CoA-acetylating) | H(+) + CO(2) + reduced ferredoxin + acetyl-CoA(4-) ⇌ CoA + oxidized ferredoxin + pyruvate | intracellular | 1.2.7.-, 1.2.7.1 | t0158 or t0159 or t0160 or t1961 or t2046 or t3161 or t1553 | -
MNXR4545_i: ATP:pyruvate 2-O-phosphotransferase | pyruvate + ATP ⇌ H(+) + ADP + phosphoenolpyruvate | intracellular | 2.7.1.40 | t0989 or t1246 or t0330 or t1230 or MetaCyc_GH9O_1276_MONOMER or MetaCyc_GH9O_1948_MONOMER | -
MNXR1898_i: 2-phospho-D-glycerate hydro-lyase (phosphoenolpyruvate-forming) | H2O + phosphoenolpyruvate ⇌ 2-phospho-D-glycerate | intracellular | 4.2.1.11 | t2853 or MetaCyc_GH9O_3656_MONOMER | -
MNXR4195_i: 2-Phospho-D-glycerate 2,3-phosphomutase | 3-phospho-D-glycerate ⇌ 2-phospho-D-glycerate | intracellular | 5.4.2.1, 5.4.2.4 | t2115 or t3815 or t4624 or MetaCyc_GH9O_2747_MONOMER or MetaCyc_GH9O_4590_MONOMER or MetaCyc_GH9O_5752_MONOMER | -
MNXR57656_i: ITP:oxaloacetate carboxy-lyase (adding ITP; phosphoenolpyruvate-forming) | H(+) + CO(2) + phosphoenolpyruvate + IDP ⇌ ITP(3-) + oxaloacetate | intracellular | 4.1.1.32, 4.1.1.49 | t3505 or t4006 | -
MNXR3215_i: (S)-Lactate:NAD+ oxidoreductase | H(+) + NADH(2-) + pyruvate ⇌ (S)-lactate + NAD(+) | intracellular | 1.1.1.27 | t3825 or MetaCyc_GH9O_4579_MONOMER | -
MNXR657_i: Acetaldehyde:NAD+ oxidoreductase | H2O + acetaldehyde + NAD(+) ⇌ 2 H(+) + NADH(2-) + acetate | intracellular | 1.17.1.4, 1.2.1.18, 1.2.1.19, 1.2.1.21, 1.2.1.22, 1.2.1.24, 1.2.1.28, 1.2.1.3, 1.2.1.31, 1.2.1.32, 1.2.1.36, 1.2.1.39, 1.2.1.41, 1.2.1.46, 1.2.1.47, 1.2.1.48, 1.2.1.5, 1.2.1.69, 1.2.1.8, 1.5.1.12 | - | -
MNXR453_i: Acetate:CoA ligase (AMP-forming) | diphosphate(3-) + AMP + acetyl-CoA(4-) ⇌ CoA + acetate + ATP | intracellular | 6.2.1.1 | t4181 or MetaCyc_GH9O_5259_MONOMER | -
MNXR9724_i: Acetate:CoA ligase (ADP-forming) | CoA + acetate + ATP ⇌ acetyl-CoA(4-) + ADP + phosphate | intracellular | 6.2.1.13 | t4181 or MetaCyc_GH9O_5259_MONOMER | -
MNXR39694_i: ATP:D-fructose-6-phosphate 1-phosphotransferase | H(+) + D-fructofuranose 1,6-bisphosphate(4-) + ADP ⇌ ATP + beta-D-fructofuranose 6-phosphate(2-) | intracellular | 2.7.1.11 | t1206 or t3174 or t3557 or t3533 or t4469 or MetaCyc_GH9O_2011_MONOMER or MetaCyc_GH9O_5024_MONOMER | -
MNXR39683_i: D-Fructose-1,6-bisphosphate 1-phosphohydrolase | H2O + D-fructofuranose 1,6-bisphosphate(4-) ⇌ beta-D-fructofuranose 6-phosphate(2-) + phosphate | intracellular | 3.1.3.11 | t3533 or t4469 or t1206 or t3174 or t3557 or MetaCyc_GH9O_5050_MONOMER or MetaCyc_GH9O_5545_MONOMER | -
MNXR35757_i: alpha-D-Glucose 6-phosphate ketol-isomerase | beta-D-fructofuranose 6-phosphate(2-) ⇌ alpha-D-glucose 6-phosphate(2-) | intracellular | 5.3.1.9 | t4127 or MetaCyc_GH9O_5189_MONOMER | -
MNXR15133_i: Protein-N(pai)-phosphohistidine:sugar N(pai)-phosphotransferase | 2 H(+) + alpha-D-glucose 6-phosphate(2-) + Protein histidine ⇌ D-glucopyranose + Protein N(pi)-phospho-L-histidine | intracellular | 2.7.1.69 | t0424 or t1717 | -
MNXR15929_i: Protein-N(pai)-phosphohistidine:sugar N(pai)-phosphotransferase | 2 H(+) + arbutin 6-phosphate + Protein histidine ⇌ hydroquinone O-beta-D-glucopyranoside + Protein N(pi)-phospho-L-histidine | intracellular | 2.7.1.69 | t0424 | -
MNXR59641_i: Protein-N(pai)-phosphohistidine:sugar N(pai)-phosphotransferase | 2 H(+) + salicin-6-phosphate + Protein histidine ⇌ salicin + Protein N(pi)-phospho-L-histidine | intracellular | 2.7.1.69 | t0424 | -
MNXR34277_i: alpha-D-Glucose 1-phosphate 1,6-phosphomutase | alpha-D-glucose 6-phosphate(2-) ⇌ alpha-D-glucose 1-phosphate(2-) | intracellular | 5.4.2.10, 5.4.2.2, 5.4.2.5, 5.4.2.6, 5.4.2.8 | t2177 or MetaCyc_GH9O_2836_MONOMER | -
MNXR35543_i: alpha-D-glucose-1-phosphate phosphohydrolase | H2O + alpha-D-glucose 1-phosphate(2-) ⇌ phosphate + alpha-D-glucose | intracellular | 3.1.3.10 | t1803 | -
MNXR6549_i: D-glucose 1-epimerase | beta-D-glucose ⇌ alpha-D-glucose | intracellular | 5.1.3.3 | t2114 or MetaCyc_GH9O_2745_MONOMER | -
MNXR14890_i: ATP:alpha-D-glucose 6-phosphotransferase | H(+) + alpha-D-glucose 6-phosphate(2-) + ADP ⇌ ATP + alpha-D-glucose | intracellular | 2.7.1.1, 2.7.1.2 | t0454 | -
MNXR14892_i: alpha-D-Glucose 6-phosphate phosphohydrolase | H2O + alpha-D-glucose 6-phosphate(2-) ⇌ phosphate + alpha-D-glucose | intracellular | 3.1.3.9 | t0454 | -
MNXR14977_i: Polyphosphate:D-glucose 6-phosphotransferase | an oligophosphate + alpha-D-glucose ⇌ an oligophosphate + alpha-D-glucose 6-phosphate(2-) | intracellular | 2.7.1.63 | t0454 | -
MNXR14975_i: Polyphosphate:D-glucose 6-phosphotransferase | beta-D-glucose + an oligophosphate ⇌ an oligophosphate + beta-D-glucose 6-phosphate(2-) | intracellular | 2.7.1.63 | t0454 | -
MNXR31472_i: D-glucose-6-phosphate aldose-ketose-isomerase | beta-D-fructofuranose 6-phosphate(2-) ⇌ beta-D-glucose 6-phosphate(2-) | intracellular | 5.3.1.9 | t4127 or MetaCyc_GH9O_5189_MONOMER | -
MNXR5673_i: ATP:beta-D-glucose 6-phosphotransferase | H(+) + beta-D-glucose 6-phosphate(2-) + ADP ⇌ beta-D-glucose + ATP | intracellular | 2.7.1.1, 2.7.1.2 | t0454 or MetaCyc_GH9O_555_MONOMER | -
MNXR18585_i: ADP:D-glucose 6-phosphotransferase | H(+) + AMP + beta-D-glucose 6-phosphate(2-) ⇌ beta-D-glucose + ADP | intracellular | 2.7.1.147 | t0454 | -
MNXR6501_i: alpha-D-Glucose 6-phosphate ketol-isomerase | alpha-D-glucose 6-phosphate(2-) ⇌ beta-D-glucose 6-phosphate(2-) | intracellular | 5.1.3.15, 5.3.1.9 | t4127 | -
MNXR15930_i: Arbutin 6-phosphate glucohydrolase | H2O + arbutin 6-phosphate ⇌ hydroquinone + beta-D-glucose 6-phosphate(2-) | intracellular | 3.2.1.86 | t1195 or t2969 or t3743 | -
MNXR54928_i: Salicin 6-phosphate glucohydrolase | H2O + salicin-6-phosphate ⇌ salicyl alcohol + beta-D-glucose 6-phosphate(2-) | intracellular | 3.2.1.86 | t1195 or t2969 or t3743 | -
MNXR18584_i: ADP:D-glucose 6-phosphotransferase | H(+) + AMP + alpha-D-glucose 6-phosphate(2-) ⇌ ADP + alpha-D-glucose | intracellular | 2.7.1.147 | t0454 | -
MNXR35545_i: D-Glucose-1-phosphate:D-glucose-1-phosphate 6-phosphotransferase | alpha-D-glucose 1,6-bisphosphate(4-) + alpha-D-glucose ⇌ 2 alpha-D-glucose 1-phosphate(2-) | intracellular | 2.7.1.41 | t1803 | -
MNXR39702_i: ADP:D-fructose-6-phosphate 1-phosphotransferase | H(+) + AMP + D-fructofuranose 1,6-bisphosphate(4-) ⇌ ADP + beta-D-fructofuranose 6-phosphate(2-) | intracellular | 2.7.1.146 | t1206 or t3174 or t3533 or t3557 or t4469 | -
MNXR1775_i: 3-phospho-D-glycerate 1,2-phosphomutase | H(+) + 2,3-bisphosphonato-D-glycerate(5-) ⇌ 3-phosphonato-D-glyceroyl phosphate(4-) | intracellular | 5.4.2.1, 5.4.2.4 | MetaCyc_GH9O_2747_MONOMER or MetaCyc_GH9O_4590_MONOMER | -
MNXR4189_i: ATP:3-phospho-D-glycerate 1-phosphotransferase | 3-phosphonato-D-glyceroyl phosphate(4-) + ADP ⇌ 3-phospho-D-glycerate + ATP | intracellular | 2.7.2.3 | t2988 or MetaCyc_GH9O_3817_MONOMER | -

Genes: t0715, t2987, MetaCyc_GH9O_692_MONOMER, MetaCyc_GH9O_880_MONOMER, MetaCyc_GH9O_3619_MONOMER, MetaCyc_GH9O_3816_MONOMER, MetaCyc_GH9O_4688_MONOMER, MetaCyc_GH9O_4971_MONOMER, MetaCyc_GH9O_5042_MONOMER, t1482, t1660, t3575, t0397, MetaCyc_GH9O_1491_MONOMER, MetaCyc_GH9O_1728_MONOMER, MetaCyc_GH9O_2684_MONOMER, t0158, t0120, t0121, t3396, t3397, t3722, t3723, t0159, t0160, MetaCyc_GH9O_188_MONOMER, MetaCyc_GH9O_2586_MONOMER, t0989, t1246, t0330, t1230, MetaCyc_GH9O_1276_MONOMER, MetaCyc_GH9O_1948_MONOMER, t2853, MetaCyc_GH9O_3656_MONOMER, t2115, t3815, t4624, MetaCyc_GH9O_2747_MONOMER, MetaCyc_GH9O_4590_MONOMER, MetaCyc_GH9O_5752_MONOMER, t1169, MetaCyc_GH9O_3818_MONOMER, t3537, MetaCyc_GH9O_5045_MONOMER, t1206, t3174, t3557, t3533, t4469, MetaCyc_GH9O_2011_MONOMER, MetaCyc_GH9O_5024_MONOMER, MetaCyc_GH9O_5050_MONOMER, MetaCyc_GH9O_5545_MONOMER, t0424, t1717, t4127, MetaCyc_GH9O_5189_MONOMER, t2177, MetaCyc_GH9O_2836_MONOMER, t0454, MetaCyc_GH9O_555_MONOMER, t2114, MetaCyc_GH9O_2745_MONOMER, t1803, t2139, t2140, t2988, MetaCyc_GH9O_3817_MONOMER, t1195, t2969, t3743, t4006, t3505, MetaCyc_GH9O_4345_MONOMER, MetaCyc_GH9O_5094_MONOMER, t4181, MetaCyc_GH9O_5259_MONOMER, t3825, MetaCyc_GH9O_4579_MONOMER, t1961, t2046, t3161, t1553